# Cardiolipin Biosynthesis CL(a-15:0/17:0/i-19:0/24:0) (SMP0665096)

Organism: Rattus norvegicus
Category: Metabolite Pathway / Metabolic
Propagated by homology from SMP0224584

## Summary
Cardiolipin (CL) is an important component of the inner mitochondrial membrane where it constitutes about 20% of the total lipid composition. It is essential for the optimal function of numerous enzymes that are involved in mitochondrial energy metabolism (Wikipedia). Cardiolipin biosynthesis occurs mainly in the mitochondria, but there also exists an alternative synthesis route for CDP-diacylglycerol that takes place in the endoplasmic reticulum. This second route may supplement this pathway. All membrane-localized enzymes are coloured dark green in the image. First, dihydroxyacetone phosphate (or glycerone phosphate) from glycolysis is used by the cytosolic enzyme glycerol-3-phosphate dehydrogenase [NAD(+)] to synthesize sn-glycerol 3-phosphate. Second, the mitochondrial outer membrane enzyme glycerol-3-phosphate acyltransferase esterifies an acyl-group to the sn-1 position of sn-glycerol 3-phosphate to form 1-acyl-sn-glycerol 3-phosphate (lysophosphatidic acid or LPA). Third, the enzyme 1-acyl-sn-glycerol-3-phosphate acyltransferase converts LPA into phosphatidic acid (PA or 1,2-diacyl-sn-glycerol 3-phosphate) by esterifying an acyl-group to the sn-2 position of the glycerol backbone. PA is then transferred to the inner mitochondrial membrane to continue cardiolipin synthesis. Fourth, magnesium-dependent phosphatidate cytidylyltransferase catalyzes the conversion of PA into CDP-diacylglycerol. Fifth, CDP-diacylglycerol--glycerol-3-phosphate 3-phosphatidyltransferase synthesizes phosphatidylglycerophosphate (PGP). Sixth, phosphatidylglycerophosphatase and protein-tyrosine phosphatase dephosphorylates PGP to form phosphatidylglycerol (PG). Last, cardiolipin synthase catalyzes the synthesis of cardiolipin by transferring a phosphatidyl group from a second CDP-diacylglycerol to PG. It requires a divalent metal cation cofactor.

## References
PMID 15057822, PMID 22673903, PMID 15489334, PMID 15632090